target_model_Cluster24_nrps (kaist-sbml/gem): Sphingolipid metabolism
Organism: an organism or community that the file does not name
5 reactions and 9 genes.

1. beta-D-Galactosyl-1,4-beta-D-glucosylceramide galactohydrolase
   beta-D-Galactosyl-(1->4)-beta-D-glucosyl-(1<->1)-ceramide + H2O <=> D-Galactose + beta-D-Glucosyl-(1<->1)-ceramide  (cytoplasm)
   Genes: SVEN_RS32735

2. Digalactosylceramide galactohydrolase
   D-Galactose + Galactosylceramide <=> H2O + digalactosylceramide  (cytoplasm)
   Genes: SVEN_RS19195 or SVEN_RS06145 or SVEN_RS33465 or SVEN_RS25890

3. Acylneuraminyl hydrolase
   GM4 + H2O <=> N-acetylneuraminate + H+ + Galactosylceramide  (cytoplasm)
   Genes: SVEN_RS03720 or SVEN_RS01455

4. Sulfatide sulfohydrolase;
   Sulfatide + H2O <=> H+ + Galactosylceramide + Sulfate  (cytoplasm)
   Genes: SVEN_RS02975

5. Sphingomyelin cholinephosphohydrolase
   Sphingomyelin + H2O <=> choline phosphate + N-Acylsphingosine + H+  (cytoplasm)
   Genes: SVEN_RS31790